One subsystem of AGORA2 Staphylococcus aureus subsp aureus Mu3, a genome-scale metabolic model of Staphylococcus aureus subsp aureus Mu3, version 2.01: 17 reactions and 16 genes.

- ATP + 5-Phospho-alpha-D-ribose 1-diphosphate => Diphosphate + 1-(5-Phosphoribosyl)-ATP in the cytosol. ATP phosphoribosyltransferase (EC 2.4.2.17), encoded by 418127.6.2732_2.peg.
- H2O + 1-(5-Phosphoribosyl)-ATP => H+ + Diphosphate + 1-(5-Phosphoribosyl)-AMP in the cytosol. phosphoribosyl-ATP pyrophosphatase (EC 3.6.1.31), encoded by 418127.6.2724_5_4.peg.
- H2O + 1-(5-Phosphoribosyl)-AMP => 1-(5-Phosphoribosyl)-5-[(5-phosphoribosylamino)methylideneamino]imidazole-4-carboxamide in the cytosol. phosphoribosyl-AMP cyclohydrolase (EC 3.5.4.19), encoded by 418127.6.2724_5_4.peg.
- 1-(5-Phosphoribosyl)-5-[(5-phosphoribosylamino)methylideneamino]imidazole-4-carboxamide <=> 5-[(5-phospho-1-deoxyribulos-1-ylamino)methylideneamino]-1-(5-phosphoribosyl)imidazole-4-carboxamide in the cytosol. 1-(5-phosphoribosyl)-5-[(5-phosphoribosylamino)methylideneamino)imidazole-4-carboxamide isomerase (EC 5.3.1.16), encoded by 418127.6.2726_6.peg.
- L-glutamine + 5-[(5-phospho-1-deoxyribulos-1-ylamino)methylideneamino]-1-(5-phosphoribosyl)imidazole-4-carboxamide => 5-Amino-1-(5-Phospho-D-ribosyl)imidazole-4-carboxamide + D-erythro-1-(Imidazol-4-yl)glycerol 3-phosphate + L-glutamate + H+ in the cytosol. Imidazole-glycerol-3-phosphate synthase (EC 2.4.2.-), encoded by 418127.6.2727_7.peg.
- D-erythro-1-(Imidazol-4-yl)glycerol 3-phosphate => H2O + 3-(Imidazol-4-yl)-2-oxopropyl phosphate in the cytosol. imidazoleglycerol-phosphate dehydratase (EC 4.2.1.19), encoded by 418127.6.2728_8.peg.
- 2-Oxoglutarate + L-Histidinol phosphate <=> L-glutamate + 3-(Imidazol-4-yl)-2-oxopropyl phosphate in the cytosol. Histidinol-phosphate aminotransferase (EC 2.6.1.9), encoded by SAHV_RS03835 and SAHV_RS14475.
- H2O + L-Histidinol phosphate => L-Histidinol + phosphate in the cytosol. histidinol-phosphatase (EC 3.1.3.15), no gene assigned.
- H2O + L-Histidinol + 2 NAD+ => 3 H+ + L-histidine + 2 NADH in the cytosol. histidinol dehydrogenase (EC 1.1.1.23), encoded by 418127.6.2730_15.peg.
- L-histidine => Ammonium + Urocanate in the cytosol. Histidase (EC 4.3.1.3), encoded by SAHV_RS00040.
- H2O + Urocanate => 4-Imidazolone-5-propanoate in the cytosol. Urocanase (EC 4.2.1.49), encoded by SAHV_RS12570.
- 4-Imidazolone-5-propanoate + H2O => N-Formimidoyl-L-glutamate + H+ in the cytosol. Imidazolonepropionase (EC 3.5.2.7), encoded by SAHV_RS12565.
- N-Formimidoyl-L-glutamate + H2O + H+ => Formamide + L-glutamate in the cytosol. formimidoylglutamase (EC 3.5.3.8), encoded by SAHV_RS12585.
- L-Histidinol + NAD+ <=> H+ + L-Histidinal + NADH in the cytosol. L-histidinol:NAD+ oxidoreductase, encoded by SAHV_RS14480.
- H2O + L-Histidinal + NAD+ => 2 H+ + L-histidine + NADH in the cytosol. L-histidinal:NAD+ oxidoreductase, encoded by SAHV_RS14480.
- H2O + imidazole-4-acetaldehyde + NAD+ => 2 H+ + imidazol-4-ylacetate + NADH in the cytosol. Imidazole Acetaldeyde Dehydrogenase (EC 1.2.1.3), encoded by SAHV_RS10390 or SAHV_RS11470.
- H2O + Indole-3-acetamide => indole-3-acetate + Ammonium in the cytosol. iad[c] amidohydrolase (EC 3.5.1.4), encoded by SAHV_RS10970.

Subsystem: Histidine metabolism